beta-Alanine metabolism in an organism or community that the file does not name
Subsystem of FSW8-bin-1 (celawson87/reverseEcology), a genome-scale metabolic model of an organism or community that the file does not name. It holds 6 reactions and 14 genes.
The model file names no subsystems; reactions are grouped by the subsystem or pathway that their identifiers have in BiGG, VMH, KEGG or MetaCyc, so a group may be only a fragment of its pathway.

reaction | equation | compartment | EC | gene rule | PMID
rxn00501_c: 3 Oxopropanoate NAD oxidoreductase decarboxylating CoA acetylating | NAD + CoA + 3-Oxopropanoate <-> NADH + CO2 + Acetyl-CoA | cytosol | 1.2.1.18, 1.2.1.27 | FSW8-bin-1_CDS_1732 | -
rxn00656_c: L-Alanine:3-oxopropanoate aminotransferase | L-Alanine + 3-Oxopropanoate <-> Pyruvate + beta-Alanine | cytosol | 2.6.1.18 | FSW8-bin-1_CDS_1081 | -
rxn00653_c: 3 aminopropanal NAD oxidoreductase | NADH + 2 H+ + beta-Alanine <-> H2O + NAD + 3-Aminopropanal | cytosol | 1.2.1.-, 1.2.1.19, 1.2.1.3 | FSW8-bin-1_CDS_2449 or FSW8-bin-1_CDS_2909 or FSW8-bin-1_CDS_1723 or FSW8-bin-1_CDS_2308 or FSW8-bin-1_CDS_2450 | -
rxn01791_c: Pantoate beta alanine ligase AMP forming | ATP + beta-Alanine + Pantoate -> PPi + AMP + 2 H+ + PAN | cytosol | 6.3.2.1 | FSW8-bin-1_CDS_2121 | -
rxn02181_c: 3-Hydroxypropionyl-CoA hydro-lyase | 3-Hydroxypropanoyl-CoA <-> H2O + Acrylyl-CoA | cytosol | 4.2.1.116, 4.2.1.17 | FSW8-bin-1_CDS_2072 or FSW8-bin-1_CDS_2180 or FSW8-bin-1_CDS_2443 or FSW8-bin-1_CDS_1970 or FSW8-bin-1_CDS_2644 | -
rxn02182_c: beta alanyl CoA ammonia lyase acryloyl CoA forming | beta-Alanyl-CoA <-> NH3 + Acrylyl-CoA | cytosol | 4.3.1.6 | FSW8-bin-1_CDS_2873 | -